Leifsonia_xyli_subsp._xyli_str._CTCB07_SEED_model (yw595/SEED): Fatty Acid Biosynthesis FASII
Organism: Leifsonia xyli subsp. xyli str. CTCB07
25 reactions and 8 genes.

reaction | equation | compartment | EC | gene rule | PMID
rxn05357: Hexanoyl-[acyl-carrier protein]:oxoacyl- and enoyl-reducing and | NADPH + H+ + (2E)-Hexenoyl-[acp] -> NADP + Hexanoyl-ACP | cytosol | 1.3.1.10 | peg.216 | -
rxn05350: hexanoyl-[acyl-carrier protein]:malonyl-[acyl-carrier-protein] | H+ + Hexanoyl-ACP + Malonyl-acyl-carrierprotein- -> CO2 + 3-oxooctanoyl-acp + ACP | cytosol | 2.3.1.41 | peg.737 | -
rxn05341: (3R)-3-Hydroxyoctanoyl-[acyl-carrier-protein]:NADP+ oxidoreductase | NADP + (R)-3-Hydroxyoctanoyl-[acyl-carrier protein] <-> NADPH + H+ + 3-oxooctanoyl-acp | cytosol | 1.1.1.100 | peg.593 | -
rxn06023: CoA:apo-[acyl-carrier-protein] pantetheinephosphotransferase | CoA + apo-ACP <-> Adenosine 3-5-bisphosphate + ACP | cytosol | 2.7.8.-, 2.7.8.7 | peg.1603 | -
rxn05465: malonyl-ACP:[acyl-carrier-protein] transferase | Malonyl-CoA + ACP <-> CoA + Malonyl-acyl-carrierprotein- | cytosol | 2.3.1.39 | peg.734 | -
rxn05347: Acyl-[acyl-carrier-protein]:malonyl-[acyl-carrier-protein] | H+ + Malonyl-acyl-carrierprotein- + Acetyl-ACP -> CO2 + Acetoacetyl-ACP + ACP | cytosol | 2.3.1.41 | peg.737 | -
rxn05339: (3R)-3-Hydroxybutanoyl-[acyl-carrier protein]:NADP+ oxidoreductase | NADP + (R)-3-Hydroxybutanoyl-[acyl-carrier protein] <-> NADPH + H+ + Acetoacetyl-ACP | cytosol | 1.1.1.100 | peg.593 | -
rxn05348: Decanoyl-[acyl-carrier protein]:malonyl-[acyl-carrier-protein] | H+ + Decanoyl-ACP + Malonyl-acyl-carrierprotein- -> CO2 + 3-oxododecanoyl-acp + ACP | cytosol | 2.3.1.41 | peg.737 | -
rxn05340: (3R)-3-Hydroxydodecanoyl-[acyl-carrier-protein]:NADP+ oxidoreductase | NADP + D-3-Hydroxydodecanoyl-[acp] <-> NADPH + H+ + 3-oxododecanoyl-acp | cytosol | 1.1.1.100 | peg.593 | -
rxn05346: butyryl-[acyl-carrier protein]:malonyl-[acyl-carrier-protein] | H+ + Butyryl-ACP + Malonyl-acyl-carrierprotein- -> CO2 + 3-Oxohexanoyl-[acp] + ACP | cytosol | 2.3.1.41 | peg.737 | -
rxn05337: (3R)-3-Hydroxyhexanoyl-[acyl-carrier-protein]:NADP+ oxidoreductase | NADP + D-3-Hydroxyhexanoyl-[acp] <-> NADPH + H+ + 3-Oxohexanoyl-[acp] | cytosol | 1.1.1.100 | peg.593 | -
rxn05344: Tetradecanoyl-[acyl-carrier protein]:malonyl-[acyl-carrier-protein] | H+ + Myristoyl-ACP + Malonyl-acyl-carrierprotein- -> CO2 + 3-oxohexadecanoyl-acp + ACP | cytosol | 2.3.1.41 | peg.737 | -
rxn05336: (3R)-3-Hydroxypalmitoyl-[acyl-carrier-protein]:NADP+ oxidoreductase | NADP + R-3-hydroxypalmitoyl-acyl-carrierprotein- <-> NADPH + H+ + 3-oxohexadecanoyl-acp | cytosol | 1.1.1.100 | peg.593 | -
rxn05345: dodecanoyl-[acyl-carrier-protein]:malonyl-[acyl-carrier-protein] | H+ + Dodecanoyl-ACP + Malonyl-acyl-carrierprotein- -> CO2 + 3-oxotetradecanoyl-acp + ACP | cytosol | 2.3.1.41 | peg.737 | -
rxn05342: (3R)-3-Hydroxytetradecanoyl-[acyl-carrier-protein]:NADP+ | NADP + HMA <-> NADPH + H+ + 3-oxotetradecanoyl-acp | cytosol | 1.1.1.100 | peg.593 | -
rxn05343: Octanoyl-[acyl-carrier protein]:malonyl-[acyl-carrier-protein] | H+ + Octanoyl-ACP + Malonyl-acyl-carrierprotein- -> CO2 + 3-oxodecanoyl-acp + ACP | cytosol | 2.3.1.41 | peg.737 | -
rxn05338: (3R)-3-Hydroxydecanoyl-[acyl-carrier-protein]:NADP+ oxidoreductase | NADP + (R)-3-Hydroxydecanoyl-[acyl-carrier protein] <-> NADPH + H+ + 3-oxodecanoyl-acp | cytosol | 1.1.1.100 | peg.593 | -
rxn05356: Decanoyl-[acyl-carrier protein]:malonyl-CoA | NADPH + H+ + (2E)-Decenoyl-[acp] -> NADP + Decanoyl-ACP | cytosol | 1.3.1.10 | peg.216 | -
rxn05351: Tetradecanoyl-[acyl-carrier protein]:malonyl-CoA | NADPH + H+ + (2E)-Tetradecenoyl-[acp] -> NADP + Myristoyl-ACP | cytosol | 1.3.1.10 | peg.216 | -
rxn05354: Hexadecanoyl-[acyl-carrier protein:malonyl-CoA | NADPH + H+ + (2E)-Hexadecenoyl-[acp] -> NADP + hexadecanoyl-acp | cytosol | 1.3.1.10 | peg.216 | -
rxn05355: Dodecanoyl-[acyl-carrier protein]: malonyl-CoA | NADPH + H+ + (2E)-Dodecenoyl-[acp] -> NADP + Dodecanoyl-ACP | cytosol | 1.3.1.10 | peg.216 | -
rxn05352: Octanoyl-[acyl-carrier protein]:malonyl-CoA | NADPH + H+ + (2E)-Octenoyl-[acp] -> NADP + Octanoyl-ACP | cytosol | 1.3.1.10 | peg.216 | -
rxn05353: Butyryl-[acyl-carrier protein]:malonyl-CoA | NADPH + H+ + But-2-enoyl-[acyl-carrier protein] -> NADP + Butyryl-ACP | cytosol | 1.3.1.10 | peg.216 | -
rxn06673: Acetyl-CoA:carbon-dioxide ligase (ADP-forming) | Acetyl-CoA + Carboxybiotin-carboxyl-carrier protein <-> Malonyl-CoA + Holo-[carboxylase] | cytosol | 6.4.1.2 | peg.1493 | -
rxn06672: biotin-carboxyl-carrier-protein:carbon-dioxide ligase (ADP-forming) | ATP + H2CO3 + Holo-[carboxylase] <-> ADP + Phosphate + H+ + Carboxybiotin-carboxyl-carrier protein | cytosol | 6.3.4.14 | peg.1488 and peg.1494 | -